superpathway of chorismate metabolism in Loigolactobacillus backii
Subsystem of Lactobacillus backii strain L101 (Tjmoutinho/Lactobacillus), a genome-scale metabolic model of Loigolactobacillus backii. It holds 3 reactions and 2 genes.
The model file names no subsystems; reactions are grouped by the subsystem or pathway that their identifiers have in BiGG, VMH, KEGG or MetaCyc, so a group may be only a fragment of its pathway.

reaction | equation | compartment | EC | gene rule | PMID
GTP 7,8-8,9-dihydrolase | H2O + GTP -> Formate + H+ + 7,8-Dihydroneopterin 3'-triphosphate | cytosol | 3.5.4.16 | 375175__SBML_DOT&SBML_DOT__peg_._1177 or 375175__SBML_DOT&SBML_DOT__peg_._1258 | -
1,4-dihydroxy-2-naphthoate octaprenyltransferase | 1-4-Dihydroxy-2-naphthoate + Farnesylfarnesylgeraniol -> CO2 + PPi + 2-Demethylmenaquinol 8 | cytosol | 2.5.1.74 | - | -
S-adenosylmethione:2-demthylmenaquinole methyltransferase (menaquinone 8) | S-Adenosyl-L-methionine + 2-Demethylmenaquinol 8 -> S-Adenosyl-homocysteine + H+ + Menaquinol 8 | cytosol | 2.1.1.163 | - | -